# Toluene degradation - Pseudomonas putida ND6
KEGG pathway ppi00623
Organism: Pseudomonas putida ND6 (Prokaryotes > Bacteria > other Gammaproteobacteria > Pseudomonas)
Genes are placed on KEGG's reference pathway by orthology. The organism may not use every step.
Class: Metabolism > Xenobiotics biodegradation and metabolism

Toluene degradation, toluene => benzoate (module M00538, partly present)
1. Toluene => Benzyl alcohol. Reaction R02550. No gene is listed for this step.
2. Benzyl alcohol => Benzaldehyde. Benzyl alcohol + NAD+ <=> Benzaldehyde + NADH + H+ (R01763, EC 1.1.1.90). Catalysed by aryl-alcohol dehydrogenase: areB (ND014).
3. Benzaldehyde => Benzoate. Benzaldehyde + NAD+ + H2O <=> Benzoate + NADH + H+ (R01419, EC 1.2.1.28). Catalysed by benzaldehyde dehydrogenase (NAD): YSA_10876.

Further reactions
* 3-Hydroxybenzaldehyde => 3-Hydroxybenzoate. 3-Hydroxybenzaldehyde + NAD+ + H2O <=> 3-Hydroxybenzoate + NADH + H+ (R07667, EC 1.2.1.28). Catalysed by benzaldehyde dehydrogenase (NAD): YSA_10876.
* 4-Hydroxybenzaldehyde => 4-Hydroxybenzoate. 4-Hydroxybenzaldehyde + NAD+ + H2O <=> 4-Hydroxybenzoate + NADH + H+ (R01293, EC 1.2.1.28). Catalysed by benzaldehyde dehydrogenase (NAD): YSA_10876.
* 4-Methylcatechol => 3-Methyl-cis,cis-hexadienedioate. 4-Methylcatechol + Oxygen <=> 3-Methyl-cis,cis-hexadienedioate (R05299, EC 1.13.11.1). Catalysed by catechol 1,2-dioxygenase: catA (ND015), YSA_09465, YSA_10654, YSA_10930.
* 3-Methyl-cis,cis-hexadienedioate => 4-Methylmuconolactone. 4-Methylmuconolactone <=> 3-Methyl-cis,cis-hexadienedioate (R05300, EC 5.5.1.1). Catalysed by muconate cycloisomerase: YSA_09461, YSA_10925.
* 4-Methylmuconolactone <=> 3-Methylmuconolactone (R04510, EC 5.4.99.14). Catalysed by 4-carboxymethyl-4-methylbutenolide mutase: YSA_10999.
* 3-Methyl-cis,cis-hexadienedioate <=> 3-Methylmuconolactone (R09229, EC 5.5.1.1). Catalysed by muconate cycloisomerase: YSA_09461, YSA_10925.
